A KEGG organism pathway
Organism: Anabaena sp. YBS01 (Prokaryotes > Bacteria > Cyanobacteriota > Anabaena)
The steps and any description are KEGG's general ones. This genome's genes are matched to them by orthology.
Only part of this genome's gene assignments is listed here.

## Genes
- EH233_06025: alanine racemase [K01775; EC 5.1.1.1]
- murG (EH233_18900): UDP-N-acetylglucosamine--N-acetylmuramyl-(pentapeptide) pyrophosphoryl-undecaprenol N-acetylglucosamine transferase [K02563; EC 2.4.1.227]

Name of this pathway: Vancomycin resistance - Anabaena sp. YBS01
KEGG pathway ann01502
Class: Human Diseases > Drug resistance: antimicrobial

Vancomycin (VCM) is a glycopeptide antibiotic agent that inhibits the synthesis of peptidolgycan in the production of bacterial cell walls. It is active in most Gram-positive bacteria and acts by binding to the D-Ala-D-Ala C-terminus of pentapeptide, thus blocking the addition of subunits to the peptidoglycan backbone. The resistance to VCM was first described among enterococci in the late 1980s in Europe. Subsequently, vancomycin-resistant enteococci (VRE) have been observed in many countries. The genes encoding resistance are carried on plasmids that can tranfer themselves from cell to cell and on tranponsons that can jump from plamids to the chromosome. Up to now, at least six resistance operon types are characterized, namely VanA, VanB, VanC, VanD, VanE and VanG. The VanA and VanB operons are detected on plasmids or in the chromosome, whereas the rest are found in the chromosome. In addition, Streptomyces, which is non-pathogenic, non-glycopeptide-producing actinomycete, also shows high-level resistance to VCM. In Streptomyces, novel genes (vanK and vanJ) are characterized with no counterparts found in the resistance clusters of pathogenic bacteria. The expression of vancomycin resistance pathway is induced by the VanS-VanR two component system, and D-Ala-D-Lac or D-Ala-D-Ser dipsipeptides are formed in place of D-Ala-D-Ala dipeptide. Thus, VCM cannot bind to pentadepsipeptide[D-Lac] or pentadepsipeptide[D-Ser]. The D-Ala-D-Lac variation shows high levels of resistance to VCM, especially in VanA type, wheras the D-Ala-D-Ser variation shows low levels of resistance. The modified pepidoglycan can interact with cross-linking enzymes (PBPs), thus cell wall is successfully formed.
